Cardiolipin Biosynthesis CL(i-15:0/19:0/21:0/i-21:0) (SMP0245785, PW247541)

Organism: Homo sapiens
Category: Metabolite Pathway / Metabolic

Summary
Cardiolipin (CL) is an important component of the inner mitochondrial membrane where it constitutes about 20% of the total lipid composition. It is essential for the optimal function of numerous enzymes that are involved in mitochondrial energy metabolism (Wikipedia). Cardiolipin biosynthesis occurs mainly in the mitochondria, but there also exists an alternative synthesis route for CDP-diacylglycerol that takes place in the endoplasmic reticulum. This second route may supplement this pathway. All membrane-localized enzymes are coloured dark green in the image. First, dihydroxyacetone phosphate (or glycerone phosphate) from glycolysis is used by the cytosolic enzyme glycerol-3-phosphate dehydrogenase [NAD(+)] to synthesize sn-glycerol 3-phosphate. Second, the mitochondrial outer membrane enzyme glycerol-3-phosphate acyltransferase esterifies an acyl-group to the sn-1 position of sn-glycerol 3-phosphate to form 1-acyl-sn-glycerol 3-phosphate (lysophosphatidic acid or LPA). Third, the enzyme 1-acyl-sn-glycerol-3-phosphate acyltransferase converts LPA into phosphatidic acid (PA or 1,2-diacyl-sn-glycerol 3-phosphate) by esterifying an acyl-group to the sn-2 position of the glycerol backbone. PA is then transferred to the inner mitochondrial membrane to continue cardiolipin synthesis. Fourth, magnesium-dependent phosphatidate cytidylyltransferase catalyzes the conversion of PA into CDP-diacylglycerol. Fifth, CDP-diacylglycerol--glycerol-3-phosphate 3-phosphatidyltransferase synthesizes phosphatidylglycerophosphate (PGP). Sixth, phosphatidylglycerophosphatase and protein-tyrosine phosphatase dephosphorylates PGP to form phosphatidylglycerol (PG). Last, cardiolipin synthase catalyzes the synthesis of cardiolipin by transferring a phosphatidyl group from a second CDP-diacylglycerol to PG. It requires a divalent metal cation cofactor.

Proteins
Glycerol-3-phosphate dehydrogenase [NAD(+)], cytoplasmic (GPD1, P21695); 1-Acyl-sn-glycerol-3-phosphate acyltransferase epsilon (AGPAT5, Q9NUQ2); Phosphatidate cytidylyltransferase 2 (CDS2, O95674); CDP-diacylglycerol--glycerol-3-phosphate 3-phosphatidyltransferase, mitochondrial (PGS1, Q32NB8); Phosphatidylglycerophosphatase and protein-tyrosine phosphatase 1 (PTPMT1, Q8WUK0); Cardiolipin synthase (CRLS1, Q9UJA2); Glycerol-3-phosphate acyltransferase

Genes in the diagram
GPAM

Metabolites
Coenzyme A; Cytidine monophosphate; Cytidine triphosphate; Dihydroxyacetone phosphate; Glycerol 3-phosphate; Hydrogen Ion; Isopentadecanoyl-CoA; LysoPA(i-15:0/0:0); NAD; NADH; Nonadecanoyl-CoA; PG(16:0/16:0); Phosphate; Pyrophosphate; Water

Reactions among these elements
1. Dihydroxyacetone phosphate + NADH => Glycerol 3-phosphate + NAD; catalyst: Glycerol-3-phosphate dehydrogenase [NAD(+)], cytoplasmic (GPD1)
2. Isopentadecanoyl-CoA + Glycerol 3-phosphate => Coenzyme A + LysoPA(i-15:0/0:0); catalyst: Glycerol-3-phosphate acyltransferase

References
PMID 16678169, PMID 21173190, PMID 22409430, PMID 16460752, PMID 24549054, PMID 7772607, PMID 14702039, PMID 17974005